One subsystem of RBA model of The Consensus Genome-Scale Metabolic Model of Yeast (SchubertP/DeleteriousGenes), a genome-scale metabolic model of Saccharomyces cerevisiae S288C: 79 reactions and 23 genes.

1. L-aspartate transport
   H+ [vacuole] + L-aspartate [vacuole] → H+ [cytoplasm] + L-aspartate [cytoplasm] + fwd efficiency ASPt7_enzyme [cytoplasm]
   Genes: AVT6 [YER119C]
   Evidence: PMID 11274162

2. glycogen vacuolar 'transport' via autophagy
   Glycogen [cytoplasm] → Glycogen [vacuole]
   Evidence: PMID 11486014

3. glucose transport, vacuolar
   D-glucose [cytoplasm] + rev efficiency GLCtv_enzyme [cytoplasm] ⇌ D-glucose [vacuole] + fwd efficiency GLCtv_enzyme [cytoplasm]
   Genes: VVS1 [YBR241C]

4. L-glutamate transport
   H+ [vacuole] + L-glutamate [vacuole] → H+ [cytoplasm] + L-glutamate [cytoplasm] + fwd efficiency GLUt7_enzyme [cytoplasm]
   Genes: AVT6 [YER119C]
   Evidence: PMID 11274162

5. water diffusion
   H2O [cytoplasm] ⇌ H2O [vacuole]

6. H+ diffusion
   H+ [vacuole] → H+ [cytoplasm]

7. L-cystine transport
   H+ [vacuole] + L-cystine [vacuole] → H+ [cytoplasm] + L-cystine [cytoplasm] + fwd efficiency LCYSTintv_enzyme [cytoplasm]
   Genes: ERS1 [YCR075C]
   Evidence: PMID 11689434

8. reduced glutathione via ABC system
   ATP [cytoplasm] + glutathione [cytoplasm] + H2O [cytoplasm] → ADP [cytoplasm] + glutathione [vacuole] + H+ [cytoplasm] + phosphate [cytoplasm] + fwd efficiency r_0964_enzyme [cytoplasm]
   Genes: YCF1 [YDR135C]
   Evidence: PMID 9729482

9. glutathione transport (iso1)
   glutathione [cytoplasm] + rev efficiency tx_gthrd_c2v_iso1_enzyme [cytoplasm] ⇌ glutathione [vacuole] + fwd efficiency tx_gthrd_c2v_iso1_enzyme [cytoplasm]
   Genes: YCF1 [YDR135C]
   Evidence: PMID 10790694

10. glutathione transport (iso2)
   glutathione [cytoplasm] + rev efficiency tx_gthrd_c2v_iso2_enzyme [cytoplasm] ⇌ glutathione [vacuole] + fwd efficiency tx_gthrd_c2v_iso2_enzyme [cytoplasm]
   Genes: BPT1 [YLL015W]
   Evidence: PMID 10790694

11. taurcholate via ABC system
   ATP [cytoplasm] + H2O [cytoplasm] + taurocholate [cytoplasm] → ADP [cytoplasm] + H+ [cytoplasm] + phosphate [cytoplasm] + taurocholate [vacuole] + fwd efficiency r_1028_enzyme [cytoplasm]
   Genes: YBT1 [YLL048C]
   Evidence: PMID 9182565

12. Vacuolar cation-chloride cotransporter 1 (Vacuolar homolog of CCC family protein 1), EC 3.6.3.7
   sodium [vacuole] + potassium [vacuole] + chloride [vacuole] + rev efficiency r_4167_enzyme [cytoplasm] ⇌ potassium [cytoplasm] + sodium [cytoplasm] + chloride [cytoplasm] + fwd efficiency r_4167_enzyme [cytoplasm]
   Genes: VHC1 [YBR235W]

13. Calcium-transporting ATPase 2 (EC 3.6.3.8) (Vacuolar Ca(2+)-ATPase)
   H2O [vacuole] + Ca(2+) [cytoplasm] + ATP [vacuole] → H+ [vacuole] + phosphate [vacuole] + Ca(2+) [vacuole] + ADP [vacuole] + fwd efficiency r_4237_enzyme [cytoplasm]
   Genes: PMC1 [YGL006W]

14. L-alanyl-L-glutamate transport in via proton symport
   H+ [cytoplasm] + Ala-Glu [cytoplasm] ⇌ H+ [vacuole] + Ala-Glu [vacuole]

15. Ala-Thr transport via proton symport
   H+ [cytoplasm] + Ala-Thr [cytoplasm] ⇌ H+ [vacuole] + Ala-Thr [vacuole]

16. Gly-Met transport via proton symport
   H+ [cytoplasm] + Gly-Met [cytoplasm] ⇌ H+ [vacuole] + Gly-Met [vacuole]

17. Gly-Gln transport via proton symport
   H+ [cytoplasm] + Gly-Gln [cytoplasm] ⇌ H+ [vacuole] + Gly-Gln [vacuole]

18. Ala-Gln transport via proton symport
   H+ [cytoplasm] + Ala-Gln [cytoplasm] ⇌ H+ [vacuole] + Ala-Gln [vacuole]

19. Ala-His transport via proton symport
   H+ [cytoplasm] + Ala-His [cytoplasm] ⇌ H+ [vacuole] + Ala-His [vacuole]

20. ala-L-asp-L transport via proton symport
   H+ [cytoplasm] + Ala-Asp [cytoplasm] ⇌ H+ [vacuole] + Ala-Asp [vacuole]

21. Gly-Glu transport via proton symport (cytosol to vacuole)
   H+ [cytoplasm] + Gly-Glu [cytoplasm] ⇌ H+ [vacuole] + Gly-Glu [vacuole]

22. Met-Ala transport via proton symport (cytosol to vacuole)
   H+ [cytoplasm] + Met-Ala [cytoplasm] ⇌ H+ [vacuole] + Met-Ala [vacuole]

23. Ala-Leu transport via proton symport (cytosol to vacuole)
   H+ [cytoplasm] + Ala-Leu [cytoplasm] ⇌ H+ [vacuole] + Ala-Leu [vacuole]

24. L-alanylglycine transport via proton antiport
   H+ [cytoplasm] + Ala-Gly [cytoplasm] ⇌ H+ [vacuole] + Ala-Gly [vacuole]

25. Gly-Asn transport via proton symport
   H+ [cytoplasm] + Gly-Asn [cytoplasm] ⇌ H+ [vacuole] + Gly-Asn [vacuole]

26. L-alanine transport in via proton symport
   H+ [cytoplasm] + L-alanine [cytoplasm] ⇌ H+ [vacuole] + L-alanine [vacuole]

27. Glycine transport (vacuole)
   H+ [cytoplasm] + L-glycine [cytoplasm] ⇌ H+ [vacuole] + L-glycine [vacuole]

28. ATP transport, EC 2.7.4.6
   ATP [cytoplasm] + ADP [vacuole] ⇌ ADP [cytoplasm] + ATP [vacuole]

29. polyphosphate transport, v-c
   H+ [vacuole] + polyphosphate [vacuole] ⇌ H+ [cytoplasm] + polyphosphate [cytoplasm]

30. Probable metabolite transport protein YBR241C
   D-fructose [cytoplasm] + rev efficiency tx_fru_c2v_enzyme [cytoplasm] ⇌ D-fructose [vacuole] + fwd efficiency tx_fru_c2v_enzyme [cytoplasm]
   Genes: VVS1 [YBR241C]

31. Probable metabolite transport protein YBR241C
   D-galactose [cytoplasm] + rev efficiency tx_gal_c2v_enzyme [cytoplasm] ⇌ D-galactose [vacuole] + fwd efficiency tx_gal_c2v_enzyme [cytoplasm]
   Genes: VVS1 [YBR241C]

32. D-mannose 6-phosphate transport
   D-mannose 6-phosphate [cytoplasm] ⇌ D-mannose 6-phosphate [vacuole]

33. L-methionine transport, vacuoluar
   L-methionine [cytoplasm] ⇌ L-methionine [vacuole]

34. phosphate transport
   phosphate [cytoplasm] + sodium [cytoplasm] + rev efficiency tx_pi_c2v_enzyme [cytoplasm] ⇌ phosphate [vacuole] + sodium [vacuole] + fwd efficiency tx_pi_c2v_enzyme [cytoplasm]
   Genes: PHO91 [YNR013C]

35. L-threonine transport, vacuoluar
   L-threonine [cytoplasm] ⇌ L-threonine [vacuole]

36. trehalose vacuolar transport
   trehalose [cytoplasm] ⇌ trehalose [vacuole]

37. putrescine transport (iso1)
   H+ [vacuole] + putrescine [cytoplasm] + rev efficiency r_1252_iso1_enzyme [cytoplasm] ⇌ H+ [cytoplasm] + putrescine [vacuole] + fwd efficiency r_1252_iso1_enzyme [cytoplasm]
   Genes: TPO1 [YLL028W]
   Evidence: PMID 11171066

38. putrescine transport (iso2)
   H+ [vacuole] + putrescine [cytoplasm] + rev efficiency r_1252_iso2_enzyme [cytoplasm] ⇌ H+ [cytoplasm] + putrescine [vacuole] + fwd efficiency r_1252_iso2_enzyme [cytoplasm]
   Genes: TPO4 [YOR273C]
   Evidence: PMID 11171066

39. spermidine transport (iso1)
   H+ [vacuole] + spermidine [cytoplasm] + rev efficiency r_1261_iso1_enzyme [cytoplasm] ⇌ H+ [cytoplasm] + spermidine [vacuole] + fwd efficiency r_1261_iso1_enzyme [cytoplasm]
   Genes: TPO1 [YLL028W]
   Evidence: PMID 11171066

40. spermidine transport (iso2)
   H+ [vacuole] + spermidine [cytoplasm] + rev efficiency r_1261_iso2_enzyme [cytoplasm] ⇌ H+ [cytoplasm] + spermidine [vacuole] + fwd efficiency r_1261_iso2_enzyme [cytoplasm]
   Genes: TPO4 [YOR273C]
   Evidence: PMID 11171066

41. spermine transport (iso1)
   H+ [vacuole] + spermine [cytoplasm] + rev efficiency r_1263_iso1_enzyme [cytoplasm] ⇌ H+ [cytoplasm] + spermine [vacuole] + fwd efficiency r_1263_iso1_enzyme [cytoplasm]
   Genes: TPO2 [YGR138C]
   Evidence: PMID 11171066

42. spermine transport (iso2)
   H+ [vacuole] + spermine [cytoplasm] + rev efficiency r_1263_iso2_enzyme [cytoplasm] ⇌ H+ [cytoplasm] + spermine [vacuole] + fwd efficiency r_1263_iso2_enzyme [cytoplasm]
   Genes: TPO1 [YLL028W]
   Evidence: PMID 11171066

43. spermine transport (iso3)
   H+ [vacuole] + spermine [cytoplasm] + rev efficiency r_1263_iso3_enzyme [cytoplasm] ⇌ H+ [cytoplasm] + spermine [vacuole] + fwd efficiency r_1263_iso3_enzyme [cytoplasm]
   Genes: TPO4 [YOR273C]
   Evidence: PMID 11171066

44. spermine transport (iso4)
   H+ [vacuole] + spermine [cytoplasm] + rev efficiency r_1263_iso4_enzyme [cytoplasm] ⇌ H+ [cytoplasm] + spermine [vacuole] + fwd efficiency r_1263_iso4_enzyme [cytoplasm]
   Genes: TPO3 [YPR156C]
   Evidence: PMID 11171066

45. L-asparagine transport
   H+ [vacuole] + L-asparagine [cytoplasm] → H+ [cytoplasm] + L-asparagine [vacuole] + fwd efficiency ASNt6_enzyme [cytoplasm]
   Genes: AVT1 [YJR001W]
   Evidence: PMID 11274162

46. L-aspartate transport (iso1)
   H+ [vacuole] + L-asparagine [vacuole] → H+ [cytoplasm] + L-asparagine [cytoplasm] + fwd efficiency ASNt7_iso1_enzyme [cytoplasm]
   Genes: AVT3 [YKL146W]
   Evidence: PMID 11274162

47. L-aspartate transport (iso2)
   H+ [vacuole] + L-asparagine [vacuole] → H+ [cytoplasm] + L-asparagine [cytoplasm] + fwd efficiency ASNt7_iso2_enzyme [cytoplasm]
   Genes: AVT4 [YNL101W]
   Evidence: PMID 11274162

48. L-glutamine transport
   H+ [vacuole] + L-glutamine [cytoplasm] → H+ [cytoplasm] + L-glutamine [vacuole] + fwd efficiency GLNt6_enzyme [cytoplasm]
   Genes: AVT1 [YJR001W]
   Evidence: PMID 11274162

49. L-glutamine transport (iso1)
   H+ [vacuole] + L-glutamine [vacuole] → H+ [cytoplasm] + L-glutamine [cytoplasm] + fwd efficiency GLNt7_iso1_enzyme [cytoplasm]
   Genes: AVT3 [YKL146W]
   Evidence: PMID 11274162

50. L-glutamine transport (iso2)
   H+ [vacuole] + L-glutamine [vacuole] → H+ [cytoplasm] + L-glutamine [cytoplasm] + fwd efficiency GLNt7_iso2_enzyme [cytoplasm]
   Genes: AVT4 [YNL101W]
   Evidence: PMID 11274162

51. L-isoleucine transport
   H+ [vacuole] + L-isoleucine [cytoplasm] → H+ [cytoplasm] + L-isoleucine [vacuole] + fwd efficiency ILEt6_enzyme [cytoplasm]
   Genes: AVT1 [YJR001W]
   Evidence: PMID 11274162

52. L-isoleucine transport
   L-isoleucine [vacuole] + rev efficiency tx_ile__L_v2c_enzyme [cytoplasm] ⇌ L-isoleucine [cytoplasm] + fwd efficiency tx_ile__L_v2c_enzyme [cytoplasm]
   Genes: ATG22 [YCL038C]
   Evidence: PMID 17021250

53. L-isoleucine transport (iso1)
   H+ [vacuole] + L-isoleucine [vacuole] → H+ [cytoplasm] + L-isoleucine [cytoplasm] + fwd efficiency ILEt7_iso1_enzyme [cytoplasm]
   Genes: AVT3 [YKL146W]
   Evidence: PMID 11274162

54. L-isoleucine transport (iso2)
   H+ [vacuole] + L-isoleucine [vacuole] → H+ [cytoplasm] + L-isoleucine [cytoplasm] + fwd efficiency ILEt7_iso2_enzyme [cytoplasm]
   Genes: AVT4 [YNL101W]
   Evidence: PMID 11274162

55. L-leucine transport, vacuoluar
   H+ [vacuole] + L-leucine [cytoplasm] → H+ [cytoplasm] + L-leucine [vacuole] + fwd efficiency LEUt6_enzyme [cytoplasm]
   Genes: AVT1 [YJR001W]
   Evidence: PMID 11274162

56. L-leucine transport, vacuoluar
   L-leucine [vacuole] + rev efficiency tx_leu__L_v2c_enzyme [cytoplasm] ⇌ L-leucine [cytoplasm] + fwd efficiency tx_leu__L_v2c_enzyme [cytoplasm]
   Genes: ATG22 [YCL038C]
   Evidence: PMID 17021250

57. L-leucine transport, vacuoluar (iso1)
   H+ [vacuole] + L-leucine [vacuole] → H+ [cytoplasm] + L-leucine [cytoplasm] + fwd efficiency LEUt7_iso1_enzyme [cytoplasm]
   Genes: AVT3 [YKL146W]
   Evidence: PMID 11274162

58. L-leucine transport, vacuoluar (iso2)
   H+ [vacuole] + L-leucine [vacuole] → H+ [cytoplasm] + L-leucine [cytoplasm] + fwd efficiency LEUt7_iso2_enzyme [cytoplasm]
   Genes: AVT4 [YNL101W]
   Evidence: PMID 11274162

59. L-tyrosine transport
   L-tyrosine [vacuole] + rev efficiency tx_tyr__L_v2c_enzyme [cytoplasm] ⇌ L-tyrosine [cytoplasm] + fwd efficiency tx_tyr__L_v2c_enzyme [cytoplasm]
   Genes: ATG22 [YCL038C]
   Evidence: PMID 17021250

60. L-tyrosine transport (iso1)
   H+ [vacuole] + L-tyrosine [cytoplasm] → H+ [cytoplasm] + L-tyrosine [vacuole] + fwd efficiency TYRt6_iso1_enzyme [cytoplasm]
   Genes: VBA2 [YBR293W]
   Evidence: PMID 15572352

61. L-tyrosine transport (iso1)
   H+ [vacuole] + L-tyrosine [vacuole] → H+ [cytoplasm] + L-tyrosine [cytoplasm] + fwd efficiency TYRt7_iso1_enzyme [cytoplasm]
   Genes: AVT3 [YKL146W]
   Evidence: PMID 11274162

62. L-tyrosine transport (iso2)
   H+ [vacuole] + L-tyrosine [cytoplasm] → H+ [cytoplasm] + L-tyrosine [vacuole] + fwd efficiency TYRt6_iso2_enzyme [cytoplasm]
   Genes: AVT1 [YJR001W]
   Evidence: PMID 15572352

63. L-tyrosine transport (iso2)
   H+ [vacuole] + L-tyrosine [vacuole] → H+ [cytoplasm] + L-tyrosine [cytoplasm] + fwd efficiency TYRt7_iso2_enzyme [cytoplasm]
   Genes: AVT4 [YNL101W]
   Evidence: PMID 11274162

64. L-arganine transport (iso1)
   H+ [vacuole] + L-arginine [cytoplasm] → H+ [cytoplasm] + L-arginine [vacuole] + fwd efficiency ARGt6_iso1_enzyme [cytoplasm]
   Genes: VBA2 [YBR293W]
   Evidence: PMID 15572352

65. Probable vacuolar amino acid transporter YPQ3 (PQ-loop repeat-containing protein 3) (Protein RTC2) (Restriction of telomere capping protein 2) (iso1)
   L-arginine [vacuole] + rev efficiency tx_arg__L_v2c_iso1_enzyme [cytoplasm] ⇌ L-arginine [cytoplasm] + fwd efficiency tx_arg__L_v2c_iso1_enzyme [cytoplasm]
   Genes: RTC2 [YBR147W]

66. L-arganine transport (iso2)
   H+ [vacuole] + L-arginine [cytoplasm] → H+ [cytoplasm] + L-arginine [vacuole] + fwd efficiency ARGt6_iso2_enzyme [cytoplasm]
   Genes: YPQ1 [YOL092W]
   Evidence: PMID 15572352

67. Probable vacuolar amino acid transporter YPQ3 (PQ-loop repeat-containing protein 3) (Protein RTC2) (Restriction of telomere capping protein 2) (iso2)
   L-arginine [vacuole] + rev efficiency tx_arg__L_v2c_iso2_enzyme [cytoplasm] ⇌ L-arginine [cytoplasm] + fwd efficiency tx_arg__L_v2c_iso2_enzyme [cytoplasm]
   Genes: YPQ2 [YDR352W]

68. L-histidine transport, vacuolar (iso1)
   H+ [vacuole] + L-histidine [cytoplasm] → H+ [cytoplasm] + L-histidine [vacuole] + fwd efficiency HISt6_iso1_enzyme [cytoplasm]
   Genes: VBA2 [YBR293W]
   Evidence: PMID 15572352

69. Probable vacuolar amino acid transporter YPQ3 (PQ-loop repeat-containing protein 3) (Protein RTC2) (Restriction of telomere capping protein 2) (iso1)
   L-histidine [vacuole] + rev efficiency tx_his__L_v2c_iso1_enzyme [cytoplasm] ⇌ L-histidine [cytoplasm] + fwd efficiency tx_his__L_v2c_iso1_enzyme [cytoplasm]
   Genes: RTC2 [YBR147W]

70. L-histidine transport, vacuolar (iso2)
   H+ [vacuole] + L-histidine [cytoplasm] → H+ [cytoplasm] + L-histidine [vacuole] + fwd efficiency HISt6_iso2_enzyme [cytoplasm]
   Genes: VBA3 [YCL069W]
   Evidence: PMID 15572352

71. Probable vacuolar amino acid transporter YPQ3 (PQ-loop repeat-containing protein 3) (Protein RTC2) (Restriction of telomere capping protein 2) (iso2)
   L-histidine [vacuole] + rev efficiency tx_his__L_v2c_iso2_enzyme [cytoplasm] ⇌ L-histidine [cytoplasm] + fwd efficiency tx_his__L_v2c_iso2_enzyme [cytoplasm]
   Genes: YPQ2 [YDR352W]

72. L-histidine transport, vacuolar (iso3)
   H+ [vacuole] + L-histidine [cytoplasm] → H+ [cytoplasm] + L-histidine [vacuole] + fwd efficiency HISt6_iso3_enzyme [cytoplasm]
   Genes: VBA1 [YMR088C]
   Evidence: PMID 15572352

73. L-histidine transport, vacuolar (iso4)
   H+ [vacuole] + L-histidine [cytoplasm] → H+ [cytoplasm] + L-histidine [vacuole] + fwd efficiency HISt6_iso4_enzyme [cytoplasm]
   Genes: YPQ1 [YOL092W]
   Evidence: PMID 15572352

74. L-lysine transport (iso1)
   H+ [vacuole] + L-lysine [cytoplasm] → H+ [cytoplasm] + L-lysine [vacuole] + fwd efficiency LYSt6_iso1_enzyme [cytoplasm]
   Genes: VBA2 [YBR293W]
   Evidence: PMID 15572352

75. Probable vacuolar amino acid transporter YPQ3 (PQ-loop repeat-containing protein 3) (Protein RTC2) (Restriction of telomere capping protein 2) (iso1)
   L-lysine [vacuole] + rev efficiency tx_lys__L_v2c_iso1_enzyme [cytoplasm] ⇌ L-lysine [cytoplasm] + fwd efficiency tx_lys__L_v2c_iso1_enzyme [cytoplasm]
   Genes: RTC2 [YBR147W]

76. L-lysine transport (iso2)
   H+ [vacuole] + L-lysine [cytoplasm] → H+ [cytoplasm] + L-lysine [vacuole] + fwd efficiency LYSt6_iso2_enzyme [cytoplasm]
   Genes: VBA3 [YCL069W]
   Evidence: PMID 15572352

77. Probable vacuolar amino acid transporter YPQ3 (PQ-loop repeat-containing protein 3) (Protein RTC2) (Restriction of telomere capping protein 2) (iso2)
   L-lysine [vacuole] + rev efficiency tx_lys__L_v2c_iso2_enzyme [cytoplasm] ⇌ L-lysine [cytoplasm] + fwd efficiency tx_lys__L_v2c_iso2_enzyme [cytoplasm]
   Genes: YPQ2 [YDR352W]

78. L-lysine transport (iso3)
   H+ [vacuole] + L-lysine [cytoplasm] → H+ [cytoplasm] + L-lysine [vacuole] + fwd efficiency LYSt6_iso3_enzyme [cytoplasm]
   Genes: VBA1 [YMR088C]
   Evidence: PMID 15572352

79. L-lysine transport (iso4)
   H+ [vacuole] + L-lysine [cytoplasm] → H+ [cytoplasm] + L-lysine [vacuole] + fwd efficiency LYSt6_iso4_enzyme [cytoplasm]
   Genes: YPQ1 [YOL092W]
   Evidence: PMID 15572352

Subsystem: Transport [c, v]